Arachidonic acid metabolism in Homo sapiens (part 1 of 3)
Subsystem of ecModel_batch (SysBioChalmers/EnzymeConstrained_humanModels), a genome-scale metabolic model of Homo sapiens. It holds 550 reactions and 57 genes.

1. (arm) (arm_HMR_0931)
   arachidonate + H+ + NADPH + O2 -> pmet_HMR_0931  (cytosol)
   Genes: CYP2D6 or CYP3A5 or CYP1B1 or CYP2S1 or CYP4F12 or CYP2B6 or CYP3A7-CYP3A51P

2. (No1) (HMR_0931No1)
   2.1786e-05 prot_P10635 [extracellular] + pmet_HMR_0931 [cytosol] -> 7-HETE [cytosol] + H2O [cytosol] + NADP+ [cytosol]
   Genes: CYP2D6

3. (No2) (HMR_0931No2)
   2.1786e-05 prot_P20815 [extracellular] + pmet_HMR_0931 [cytosol] -> 7-HETE [cytosol] + H2O [cytosol] + NADP+ [cytosol]
   Genes: CYP3A5

4. (No3) (HMR_0931No3)
   2.1786e-05 prot_Q16678 [extracellular] + pmet_HMR_0931 [cytosol] -> 7-HETE [cytosol] + H2O [cytosol] + NADP+ [cytosol]
   Genes: CYP1B1

5. (No4) (HMR_0931No4)
   2.1786e-05 prot_Q96SQ9 [extracellular] + pmet_HMR_0931 [cytosol] -> 7-HETE [cytosol] + H2O [cytosol] + NADP+ [cytosol]
   Genes: CYP2S1

6. (No5) (HMR_0931No5)
   2.1786e-05 prot_Q9HCS2 [extracellular] + pmet_HMR_0931 [cytosol] -> 7-HETE [cytosol] + H2O [cytosol] + NADP+ [cytosol]
   Genes: CYP4F12

7. (No6) (HMR_0931No6)
   1.177e-05 prot_P20813 [extracellular] + pmet_HMR_0931 [cytosol] -> 7-HETE [cytosol] + H2O [cytosol] + NADP+ [cytosol]
   Genes: CYP2B6

8. (arm) (arm_HMR_0932)
   arachidonate + H+ + NADPH + O2 -> pmet_HMR_0932  (cytosol)
   Genes: CYP2D6 or CYP3A5 or CYP1B1 or CYP2S1 or CYP4F12 or CYP2B6 or CYP3A7-CYP3A51P

9. (No1) (HMR_0932No1)
   2.1786e-05 prot_P10635 [extracellular] + pmet_HMR_0932 [cytosol] -> 8-HETE [cytosol] + H2O [cytosol] + NADP+ [cytosol]
   Genes: CYP2D6

10. (No2) (HMR_0932No2)
   2.1786e-05 prot_P20815 [extracellular] + pmet_HMR_0932 [cytosol] -> 8-HETE [cytosol] + H2O [cytosol] + NADP+ [cytosol]
   Genes: CYP3A5

11. (No3) (HMR_0932No3)
   2.1786e-05 prot_Q16678 [extracellular] + pmet_HMR_0932 [cytosol] -> 8-HETE [cytosol] + H2O [cytosol] + NADP+ [cytosol]
   Genes: CYP1B1

12. (No4) (HMR_0932No4)
   2.1786e-05 prot_Q96SQ9 [extracellular] + pmet_HMR_0932 [cytosol] -> 8-HETE [cytosol] + H2O [cytosol] + NADP+ [cytosol]
   Genes: CYP2S1

13. (No5) (HMR_0932No5)
   2.1786e-05 prot_Q9HCS2 [extracellular] + pmet_HMR_0932 [cytosol] -> 8-HETE [cytosol] + H2O [cytosol] + NADP+ [cytosol]
   Genes: CYP4F12

14. (No6) (HMR_0932No6)
   1.177e-05 prot_P20813 [extracellular] + pmet_HMR_0932 [cytosol] -> 8-HETE [cytosol] + H2O [cytosol] + NADP+ [cytosol]
   Genes: CYP2B6

15. (arm) (arm_HMR_0933)
   arachidonate + H+ + NADPH + O2 -> pmet_HMR_0933  (cytosol)
   Genes: CYP2D6 or CYP3A5 or CYP1B1 or CYP2S1 or CYP4F12 or CYP2B6 or CYP3A7-CYP3A51P

16. (No1) (HMR_0933No1)
   2.1786e-05 prot_P10635 [extracellular] + pmet_HMR_0933 [cytosol] -> 9-HETE [cytosol] + H2O [cytosol] + NADP+ [cytosol]
   Genes: CYP2D6

17. (No2) (HMR_0933No2)
   2.1786e-05 prot_P20815 [extracellular] + pmet_HMR_0933 [cytosol] -> 9-HETE [cytosol] + H2O [cytosol] + NADP+ [cytosol]
   Genes: CYP3A5

18. (No3) (HMR_0933No3)
   2.1786e-05 prot_Q16678 [extracellular] + pmet_HMR_0933 [cytosol] -> 9-HETE [cytosol] + H2O [cytosol] + NADP+ [cytosol]
   Genes: CYP1B1

19. (No4) (HMR_0933No4)
   2.1786e-05 prot_Q96SQ9 [extracellular] + pmet_HMR_0933 [cytosol] -> 9-HETE [cytosol] + H2O [cytosol] + NADP+ [cytosol]
   Genes: CYP2S1

20. (No5) (HMR_0933No5)
   2.1786e-05 prot_Q9HCS2 [extracellular] + pmet_HMR_0933 [cytosol] -> 9-HETE [cytosol] + H2O [cytosol] + NADP+ [cytosol]
   Genes: CYP4F12

21. (No6) (HMR_0933No6)
   1.177e-05 prot_P20813 [extracellular] + pmet_HMR_0933 [cytosol] -> 9-HETE [cytosol] + H2O [cytosol] + NADP+ [cytosol]
   Genes: CYP2B6

22. (arm) (arm_HMR_0934)
   arachidonate + H+ + NADPH + O2 -> pmet_HMR_0934  (cytosol)
   Genes: CYP2D6 or CYP3A5 or CYP1B1 or CYP2S1 or CYP4F12 or CYP2B6 or CYP3A7-CYP3A51P

23. (No1) (HMR_0934No1)
   2.1786e-05 prot_P10635 [extracellular] + pmet_HMR_0934 [cytosol] -> 10-HETE [cytosol] + H2O [cytosol] + NADP+ [cytosol]
   Genes: CYP2D6

24. (No2) (HMR_0934No2)
   2.1786e-05 prot_P20815 [extracellular] + pmet_HMR_0934 [cytosol] -> 10-HETE [cytosol] + H2O [cytosol] + NADP+ [cytosol]
   Genes: CYP3A5

25. (No3) (HMR_0934No3)
   2.1786e-05 prot_Q16678 [extracellular] + pmet_HMR_0934 [cytosol] -> 10-HETE [cytosol] + H2O [cytosol] + NADP+ [cytosol]
   Genes: CYP1B1

26. (No4) (HMR_0934No4)
   2.1786e-05 prot_Q96SQ9 [extracellular] + pmet_HMR_0934 [cytosol] -> 10-HETE [cytosol] + H2O [cytosol] + NADP+ [cytosol]
   Genes: CYP2S1

27. (No5) (HMR_0934No5)
   2.1786e-05 prot_Q9HCS2 [extracellular] + pmet_HMR_0934 [cytosol] -> 10-HETE [cytosol] + H2O [cytosol] + NADP+ [cytosol]
   Genes: CYP4F12

28. (No6) (HMR_0934No6)
   1.177e-05 prot_P20813 [extracellular] + pmet_HMR_0934 [cytosol] -> 10-HETE [cytosol] + H2O [cytosol] + NADP+ [cytosol]
   Genes: CYP2B6

29. (arm) (arm_HMR_0935)
   arachidonate + H+ + NADPH + O2 -> pmet_HMR_0935  (cytosol)
   Genes: CYP2D6 or CYP3A5 or CYP1B1 or CYP2S1 or CYP4F12 or CYP2B6 or CYP3A7-CYP3A51P

30. (No1) (HMR_0935No1)
   2.1786e-05 prot_P10635 [extracellular] + pmet_HMR_0935 [cytosol] -> 11-HETE [cytosol] + H2O [cytosol] + NADP+ [cytosol]
   Genes: CYP2D6

31. (No2) (HMR_0935No2)
   2.1786e-05 prot_P20815 [extracellular] + pmet_HMR_0935 [cytosol] -> 11-HETE [cytosol] + H2O [cytosol] + NADP+ [cytosol]
   Genes: CYP3A5

32. (No3) (HMR_0935No3)
   2.1786e-05 prot_Q16678 [extracellular] + pmet_HMR_0935 [cytosol] -> 11-HETE [cytosol] + H2O [cytosol] + NADP+ [cytosol]
   Genes: CYP1B1

33. (No4) (HMR_0935No4)
   2.1786e-05 prot_Q96SQ9 [extracellular] + pmet_HMR_0935 [cytosol] -> 11-HETE [cytosol] + H2O [cytosol] + NADP+ [cytosol]
   Genes: CYP2S1

34. (No5) (HMR_0935No5)
   2.1786e-05 prot_Q9HCS2 [extracellular] + pmet_HMR_0935 [cytosol] -> 11-HETE [cytosol] + H2O [cytosol] + NADP+ [cytosol]
   Genes: CYP4F12

35. (No6) (HMR_0935No6)
   1.177e-05 prot_P20813 [extracellular] + pmet_HMR_0935 [cytosol] -> 11-HETE [cytosol] + H2O [cytosol] + NADP+ [cytosol]
   Genes: CYP2B6

36. (arm) (arm_HMR_0936)
   arachidonate + H+ + NADPH + O2 -> pmet_HMR_0936  (cytosol)
   Genes: CYP2D6 or CYP3A5 or CYP1B1 or CYP2S1 or CYP4F12 or CYP2B6 or CYP3A7-CYP3A51P

37. (No1) (HMR_0936No1)
   2.1786e-05 prot_P10635 [extracellular] + pmet_HMR_0936 [cytosol] -> 13-HETE [cytosol] + H2O [cytosol] + NADP+ [cytosol]
   Genes: CYP2D6

38. (No2) (HMR_0936No2)
   2.1786e-05 prot_P20815 [extracellular] + pmet_HMR_0936 [cytosol] -> 13-HETE [cytosol] + H2O [cytosol] + NADP+ [cytosol]
   Genes: CYP3A5

39. (No3) (HMR_0936No3)
   2.1786e-05 prot_Q16678 [extracellular] + pmet_HMR_0936 [cytosol] -> 13-HETE [cytosol] + H2O [cytosol] + NADP+ [cytosol]
   Genes: CYP1B1

40. (No4) (HMR_0936No4)
   2.1786e-05 prot_Q96SQ9 [extracellular] + pmet_HMR_0936 [cytosol] -> 13-HETE [cytosol] + H2O [cytosol] + NADP+ [cytosol]
   Genes: CYP2S1

41. (No5) (HMR_0936No5)
   2.1786e-05 prot_Q9HCS2 [extracellular] + pmet_HMR_0936 [cytosol] -> 13-HETE [cytosol] + H2O [cytosol] + NADP+ [cytosol]
   Genes: CYP4F12

42. (No6) (HMR_0936No6)
   1.177e-05 prot_P20813 [extracellular] + pmet_HMR_0936 [cytosol] -> 13-HETE [cytosol] + H2O [cytosol] + NADP+ [cytosol]
   Genes: CYP2B6

43. (arm) (arm_HMR_0937)
   arachidonate + H+ + NADPH + O2 -> pmet_HMR_0937  (cytosol)
   Genes: CYP2D6 or CYP3A5 or CYP1B1 or CYP2S1 or CYP4F12 or CYP2B6

44. (No1) (HMR_0937No1)
   2.1786e-05 prot_P10635 [extracellular] + pmet_HMR_0937 [cytosol] -> 16(R)-HETE [cytosol] + H2O [cytosol] + NADP+ [cytosol]
   Genes: CYP2D6

45. (No2) (HMR_0937No2)
   2.1786e-05 prot_P20815 [extracellular] + pmet_HMR_0937 [cytosol] -> 16(R)-HETE [cytosol] + H2O [cytosol] + NADP+ [cytosol]
   Genes: CYP3A5

46. (No3) (HMR_0937No3)
   2.1786e-05 prot_Q16678 [extracellular] + pmet_HMR_0937 [cytosol] -> 16(R)-HETE [cytosol] + H2O [cytosol] + NADP+ [cytosol]
   Genes: CYP1B1

47. (No4) (HMR_0937No4)
   2.1786e-05 prot_Q96SQ9 [extracellular] + pmet_HMR_0937 [cytosol] -> 16(R)-HETE [cytosol] + H2O [cytosol] + NADP+ [cytosol]
   Genes: CYP2S1

48. (No5) (HMR_0937No5)
   2.1786e-05 prot_Q9HCS2 [extracellular] + pmet_HMR_0937 [cytosol] -> 16(R)-HETE [cytosol] + H2O [cytosol] + NADP+ [cytosol]
   Genes: CYP4F12

49. (No6) (HMR_0937No6)
   1.177e-05 prot_P20813 [extracellular] + pmet_HMR_0937 [cytosol] -> 16(R)-HETE [cytosol] + H2O [cytosol] + NADP+ [cytosol]
   Genes: CYP2B6

50. (arm) (arm_HMR_0938)
   arachidonate + H+ + NADPH + O2 -> pmet_HMR_0938  (cytosol)
   Genes: CYP2D6 or CYP3A5 or CYP1B1 or CYP2S1 or CYP4F12 or CYP2B6 or CYP3A7-CYP3A51P

51. (No1) (HMR_0938No1)
   2.1786e-05 prot_P10635 [extracellular] + pmet_HMR_0938 [cytosol] -> 17-HETE [cytosol] + H2O [cytosol] + NADP+ [cytosol]
   Genes: CYP2D6

52. (No2) (HMR_0938No2)
   2.1786e-05 prot_P20815 [extracellular] + pmet_HMR_0938 [cytosol] -> 17-HETE [cytosol] + H2O [cytosol] + NADP+ [cytosol]
   Genes: CYP3A5

53. (No3) (HMR_0938No3)
   2.1786e-05 prot_Q16678 [extracellular] + pmet_HMR_0938 [cytosol] -> 17-HETE [cytosol] + H2O [cytosol] + NADP+ [cytosol]
   Genes: CYP1B1

54. (No4) (HMR_0938No4)
   2.1786e-05 prot_Q96SQ9 [extracellular] + pmet_HMR_0938 [cytosol] -> 17-HETE [cytosol] + H2O [cytosol] + NADP+ [cytosol]
   Genes: CYP2S1

55. (No5) (HMR_0938No5)
   2.1786e-05 prot_Q9HCS2 [extracellular] + pmet_HMR_0938 [cytosol] -> 17-HETE [cytosol] + H2O [cytosol] + NADP+ [cytosol]
   Genes: CYP4F12

56. (No6) (HMR_0938No6)
   1.177e-05 prot_P20813 [extracellular] + pmet_HMR_0938 [cytosol] -> 17-HETE [cytosol] + H2O [cytosol] + NADP+ [cytosol]
   Genes: CYP2B6

57. (arm) (arm_HMR_0939)
   arachidonate + H+ + NADPH + O2 -> pmet_HMR_0939  (cytosol)
   Genes: CYP2D6 or CYP3A5 or CYP1B1 or CYP2S1 or CYP4F12 or CYP2B6 or CYP3A7-CYP3A51P

58. (No1) (HMR_0939No1)
   2.1786e-05 prot_P10635 [extracellular] + pmet_HMR_0939 [cytosol] -> 18-HETE [cytosol] + H2O [cytosol] + NADP+ [cytosol]
   Genes: CYP2D6

59. (No2) (HMR_0939No2)
   2.1786e-05 prot_P20815 [extracellular] + pmet_HMR_0939 [cytosol] -> 18-HETE [cytosol] + H2O [cytosol] + NADP+ [cytosol]
   Genes: CYP3A5

60. (No3) (HMR_0939No3)
   2.1786e-05 prot_Q16678 [extracellular] + pmet_HMR_0939 [cytosol] -> 18-HETE [cytosol] + H2O [cytosol] + NADP+ [cytosol]
   Genes: CYP1B1

61. (No4) (HMR_0939No4)
   2.1786e-05 prot_Q96SQ9 [extracellular] + pmet_HMR_0939 [cytosol] -> 18-HETE [cytosol] + H2O [cytosol] + NADP+ [cytosol]
   Genes: CYP2S1

62. (No5) (HMR_0939No5)
   2.1786e-05 prot_Q9HCS2 [extracellular] + pmet_HMR_0939 [cytosol] -> 18-HETE [cytosol] + H2O [cytosol] + NADP+ [cytosol]
   Genes: CYP4F12

63. (No6) (HMR_0939No6)
   1.177e-05 prot_P20813 [extracellular] + pmet_HMR_0939 [cytosol] -> 18-HETE [cytosol] + H2O [cytosol] + NADP+ [cytosol]
   Genes: CYP2B6

64. (arm) (arm_HMR_0940)
   arachidonate + H+ + NADPH + O2 -> pmet_HMR_0940  (cytosol)
   Genes: CYP2D6 or CYP3A5 or CYP1B1 or CYP2S1 or CYP4F12 or CYP2B6

65. (No1) (HMR_0940No1)
   2.1786e-05 prot_P10635 [extracellular] + pmet_HMR_0940 [cytosol] -> 19(S)-HETE [cytosol] + H2O [cytosol] + NADP+ [cytosol]
   Genes: CYP2D6

66. (No2) (HMR_0940No2)
   2.1786e-05 prot_P20815 [extracellular] + pmet_HMR_0940 [cytosol] -> 19(S)-HETE [cytosol] + H2O [cytosol] + NADP+ [cytosol]
   Genes: CYP3A5

67. (No3) (HMR_0940No3)
   2.1786e-05 prot_Q16678 [extracellular] + pmet_HMR_0940 [cytosol] -> 19(S)-HETE [cytosol] + H2O [cytosol] + NADP+ [cytosol]
   Genes: CYP1B1

68. (No4) (HMR_0940No4)
   2.1786e-05 prot_Q96SQ9 [extracellular] + pmet_HMR_0940 [cytosol] -> 19(S)-HETE [cytosol] + H2O [cytosol] + NADP+ [cytosol]
   Genes: CYP2S1

69. (No5) (HMR_0940No5)
   2.1786e-05 prot_Q9HCS2 [extracellular] + pmet_HMR_0940 [cytosol] -> 19(S)-HETE [cytosol] + H2O [cytosol] + NADP+ [cytosol]
   Genes: CYP4F12

70. (No6) (HMR_0940No6)
   1.177e-05 prot_P20813 [extracellular] + pmet_HMR_0940 [cytosol] -> 19(S)-HETE [cytosol] + H2O [cytosol] + NADP+ [cytosol]
   Genes: CYP2B6

71. (arm) (arm_HMR_0942)
   arachidonate + H+ + NADPH + O2 -> pmet_HMR_0942  (cytosol)
   Genes: CYP2D6 or CYP3A5 or CYP1B1 or CYP2S1 or CYP4F12 or CYP2B6

72. (No1) (HMR_0942No1)
   2.1786e-05 prot_P10635 [extracellular] + pmet_HMR_0942 [cytosol] -> 5,6-EET [cytosol] + H2O [cytosol] + NADP+ [cytosol]
   Genes: CYP2D6

73. (No1) (HMR_0945No1)
   5,6-EET [cytosol] + H2O [cytosol] + 0.00020745 prot_P07099 [extracellular] -> 5,6-DHET [cytosol]
   Genes: EPHX1

74. (No2) (HMR_0942No2)
   2.1786e-05 prot_P20815 [extracellular] + pmet_HMR_0942 [cytosol] -> 5,6-EET [cytosol] + H2O [cytosol] + NADP+ [cytosol]
   Genes: CYP3A5

75. (No3) (HMR_0942No3)
   2.1786e-05 prot_Q16678 [extracellular] + pmet_HMR_0942 [cytosol] -> 5,6-EET [cytosol] + H2O [cytosol] + NADP+ [cytosol]
   Genes: CYP1B1

76. (No4) (HMR_0942No4)
   2.1786e-05 prot_Q96SQ9 [extracellular] + pmet_HMR_0942 [cytosol] -> 5,6-EET [cytosol] + H2O [cytosol] + NADP+ [cytosol]
   Genes: CYP2S1

77. (No5) (HMR_0942No5)
   2.1786e-05 prot_Q9HCS2 [extracellular] + pmet_HMR_0942 [cytosol] -> 5,6-EET [cytosol] + H2O [cytosol] + NADP+ [cytosol]
   Genes: CYP4F12

78. (No6) (HMR_0942No6)
   1.177e-05 prot_P20813 [extracellular] + pmet_HMR_0942 [cytosol] -> 5,6-EET [cytosol] + H2O [cytosol] + NADP+ [cytosol]
   Genes: CYP2B6

79. (arm) (arm_HMR_0943)
   arachidonate + FADH2 + O2 -> pmet_HMR_0943  (cytosol)
   Genes: CYP2D6 or CYP3A5 or CYP1B1 or CYP2S1 or CYP4F12 or CYP2B6 or CYP3A7-CYP3A51P

80. (No1) (HMR_0943No1)
   2.2694e-06 prot_P10635 [extracellular] + pmet_HMR_0943 [cytosol] -> 5,6-EET [cytosol] + FAD [cytosol] + H2O [cytosol]
   Genes: CYP2D6

81. (No2) (HMR_0943No2)
   2.2694e-06 prot_P20815 [extracellular] + pmet_HMR_0943 [cytosol] -> 5,6-EET [cytosol] + FAD [cytosol] + H2O [cytosol]
   Genes: CYP3A5

82. (No3) (HMR_0943No3)
   2.2694e-06 prot_Q16678 [extracellular] + pmet_HMR_0943 [cytosol] -> 5,6-EET [cytosol] + FAD [cytosol] + H2O [cytosol]
   Genes: CYP1B1

83. (No4) (HMR_0943No4)
   2.2694e-06 prot_Q96SQ9 [extracellular] + pmet_HMR_0943 [cytosol] -> 5,6-EET [cytosol] + FAD [cytosol] + H2O [cytosol]
   Genes: CYP2S1

84. (No5) (HMR_0943No5)
   2.2694e-06 prot_Q9HCS2 [extracellular] + pmet_HMR_0943 [cytosol] -> 5,6-EET [cytosol] + FAD [cytosol] + H2O [cytosol]
   Genes: CYP4F12

85. (No6) (HMR_0943No6)
   1.7147e-05 prot_P20813 [extracellular] + pmet_HMR_0943 [cytosol] -> 5,6-EET [cytosol] + FAD [cytosol] + H2O [cytosol]
   Genes: CYP2B6

86. (arm) (arm_HMR_0944)
   arachidonate + FADH2 + O2 -> pmet_HMR_0944  (endoplasmic reticulum)
   Genes: CYP2D6 or CYP3A5 or CYP1B1 or CYP2S1 or CYP4F12 or CYP2B6 or CYP3A7-CYP3A51P

87. (No1) (HMR_0944No1)
   2.2694e-06 prot_P10635 [extracellular] + pmet_HMR_0944 [endoplasmic reticulum] -> 5,6-EET [endoplasmic reticulum] + FAD [endoplasmic reticulum] + H2O [endoplasmic reticulum]
   Genes: CYP2D6

88. (No2) (HMR_0944No2)
   2.2694e-06 prot_P20815 [extracellular] + pmet_HMR_0944 [endoplasmic reticulum] -> 5,6-EET [endoplasmic reticulum] + FAD [endoplasmic reticulum] + H2O [endoplasmic reticulum]
   Genes: CYP3A5

89. (No3) (HMR_0944No3)
   2.2694e-06 prot_Q16678 [extracellular] + pmet_HMR_0944 [endoplasmic reticulum] -> 5,6-EET [endoplasmic reticulum] + FAD [endoplasmic reticulum] + H2O [endoplasmic reticulum]
   Genes: CYP1B1

90. (No4) (HMR_0944No4)
   2.2694e-06 prot_Q96SQ9 [extracellular] + pmet_HMR_0944 [endoplasmic reticulum] -> 5,6-EET [endoplasmic reticulum] + FAD [endoplasmic reticulum] + H2O [endoplasmic reticulum]
   Genes: CYP2S1

91. (No5) (HMR_0944No5)
   2.2694e-06 prot_Q9HCS2 [extracellular] + pmet_HMR_0944 [endoplasmic reticulum] -> 5,6-EET [endoplasmic reticulum] + FAD [endoplasmic reticulum] + H2O [endoplasmic reticulum]
   Genes: CYP4F12

92. (No6) (HMR_0944No6)
   1.7147e-05 prot_P20813 [extracellular] + pmet_HMR_0944 [endoplasmic reticulum] -> 5,6-EET [endoplasmic reticulum] + FAD [endoplasmic reticulum] + H2O [endoplasmic reticulum]
   Genes: CYP2B6

93. (arm) (arm_HMR_0946)
   arachidonate + H+ + NADPH + O2 -> pmet_HMR_0946  (cytosol)
   Genes: CYP2D6 or CYP3A5 or CYP1B1 or CYP2S1 or CYP4F12 or CYP2B6

94. (No1) (HMR_0946No1)
   2.1786e-05 prot_P10635 [extracellular] + pmet_HMR_0946 [cytosol] -> 8,9-EET [cytosol] + H2O [cytosol] + NADP+ [cytosol]
   Genes: CYP2D6

95. (No1) (HMR_0949No1)
   8,9-EET [cytosol] + H2O [cytosol] + 0.00020745 prot_P07099 [extracellular] -> 8,9-DHET [cytosol]
   Genes: EPHX1

96. (No2) (HMR_0946No2)
   2.1786e-05 prot_P20815 [extracellular] + pmet_HMR_0946 [cytosol] -> 8,9-EET [cytosol] + H2O [cytosol] + NADP+ [cytosol]
   Genes: CYP3A5

97. (No3) (HMR_0946No3)
   2.1786e-05 prot_Q16678 [extracellular] + pmet_HMR_0946 [cytosol] -> 8,9-EET [cytosol] + H2O [cytosol] + NADP+ [cytosol]
   Genes: CYP1B1

98. (No4) (HMR_0946No4)
   2.1786e-05 prot_Q96SQ9 [extracellular] + pmet_HMR_0946 [cytosol] -> 8,9-EET [cytosol] + H2O [cytosol] + NADP+ [cytosol]
   Genes: CYP2S1

99. (No5) (HMR_0946No5)
   2.1786e-05 prot_Q9HCS2 [extracellular] + pmet_HMR_0946 [cytosol] -> 8,9-EET [cytosol] + H2O [cytosol] + NADP+ [cytosol]
   Genes: CYP4F12

100. (No6) (HMR_0946No6)
   1.177e-05 prot_P20813 [extracellular] + pmet_HMR_0946 [cytosol] -> 8,9-EET [cytosol] + H2O [cytosol] + NADP+ [cytosol]
   Genes: CYP2B6

101. (arm) (arm_HMR_0947)
   arachidonate + FADH2 + O2 -> pmet_HMR_0947  (cytosol)
   Genes: CYP2D6 or CYP3A5 or CYP1B1 or CYP2S1 or CYP4F12 or CYP2B6 or CYP3A7-CYP3A51P

102. (No1) (HMR_0947No1)
   2.2694e-06 prot_P10635 [extracellular] + pmet_HMR_0947 [cytosol] -> 8,9-EET [cytosol] + FAD [cytosol] + H2O [cytosol]
   Genes: CYP2D6

103. (No2) (HMR_0947No2)
   2.2694e-06 prot_P20815 [extracellular] + pmet_HMR_0947 [cytosol] -> 8,9-EET [cytosol] + FAD [cytosol] + H2O [cytosol]
   Genes: CYP3A5

104. (No3) (HMR_0947No3)
   2.2694e-06 prot_Q16678 [extracellular] + pmet_HMR_0947 [cytosol] -> 8,9-EET [cytosol] + FAD [cytosol] + H2O [cytosol]
   Genes: CYP1B1

105. (No4) (HMR_0947No4)
   2.2694e-06 prot_Q96SQ9 [extracellular] + pmet_HMR_0947 [cytosol] -> 8,9-EET [cytosol] + FAD [cytosol] + H2O [cytosol]
   Genes: CYP2S1

106. (No5) (HMR_0947No5)
   2.2694e-06 prot_Q9HCS2 [extracellular] + pmet_HMR_0947 [cytosol] -> 8,9-EET [cytosol] + FAD [cytosol] + H2O [cytosol]
   Genes: CYP4F12

107. (No6) (HMR_0947No6)
   1.7147e-05 prot_P20813 [extracellular] + pmet_HMR_0947 [cytosol] -> 8,9-EET [cytosol] + FAD [cytosol] + H2O [cytosol]
   Genes: CYP2B6

108. (arm) (arm_HMR_0948)
   arachidonate + FADH2 + O2 -> pmet_HMR_0948  (endoplasmic reticulum)
   Genes: CYP2D6 or CYP3A5 or CYP1B1 or CYP2S1 or CYP4F12 or CYP2B6 or CYP3A7-CYP3A51P

109. (No1) (HMR_0948No1)
   2.2694e-06 prot_P10635 [extracellular] + pmet_HMR_0948 [endoplasmic reticulum] -> 8,9-EET [endoplasmic reticulum] + FAD [endoplasmic reticulum] + H2O [endoplasmic reticulum]
   Genes: CYP2D6

110. (No2) (HMR_0948No2)
   2.2694e-06 prot_P20815 [extracellular] + pmet_HMR_0948 [endoplasmic reticulum] -> 8,9-EET [endoplasmic reticulum] + FAD [endoplasmic reticulum] + H2O [endoplasmic reticulum]
   Genes: CYP3A5

111. (No3) (HMR_0948No3)
   2.2694e-06 prot_Q16678 [extracellular] + pmet_HMR_0948 [endoplasmic reticulum] -> 8,9-EET [endoplasmic reticulum] + FAD [endoplasmic reticulum] + H2O [endoplasmic reticulum]
   Genes: CYP1B1

112. (No4) (HMR_0948No4)
   2.2694e-06 prot_Q96SQ9 [extracellular] + pmet_HMR_0948 [endoplasmic reticulum] -> 8,9-EET [endoplasmic reticulum] + FAD [endoplasmic reticulum] + H2O [endoplasmic reticulum]
   Genes: CYP2S1

113. (No5) (HMR_0948No5)
   2.2694e-06 prot_Q9HCS2 [extracellular] + pmet_HMR_0948 [endoplasmic reticulum] -> 8,9-EET [endoplasmic reticulum] + FAD [endoplasmic reticulum] + H2O [endoplasmic reticulum]
   Genes: CYP4F12

114. (No6) (HMR_0948No6)
   1.7147e-05 prot_P20813 [extracellular] + pmet_HMR_0948 [endoplasmic reticulum] -> 8,9-EET [endoplasmic reticulum] + FAD [endoplasmic reticulum] + H2O [endoplasmic reticulum]
   Genes: CYP2B6

115. (arm) (arm_HMR_0950)
   arachidonate + H+ + NADPH + O2 -> pmet_HMR_0950  (cytosol)
   Genes: CYP2D6 or CYP3A5 or CYP1B1 or CYP2S1 or CYP4F12 or CYP2B6

116. (No1) (HMR_0950No1)
   2.1786e-05 prot_P10635 [extracellular] + pmet_HMR_0950 [cytosol] -> 11,12-EET [cytosol] + H2O [cytosol] + NADP+ [cytosol]
   Genes: CYP2D6

117. (No1) (HMR_0953No1)
   11,12-EET [cytosol] + H2O [cytosol] + 0.00020745 prot_P07099 [extracellular] -> 11,12-DHET [cytosol]
   Genes: EPHX1

118. (arm) (arm_HMR_1065)
   11,12-EET + ATP + CoA + H+ + 2 H2O + NAD+ + O2 -> pmet_HMR_1065  (cytosol)
   Genes: ACAA1 or HSD17B10 or HADHA or ACOX3 or ACOT7 or ACOT8 or ACOT2 or ECHS1 or SLC27A1 or HSD17B4 or HADHB or HADH or SLC27A2 or SLC27A3 or AASDH or ACOX1 or ACSF2 or SLC27A4 or ACAA2 or ACSF3 or ACOT1 or AMACR

119. (No1) (HMR_1065No1)
   1.8769e-05 prot_P09110 [extracellular] + pmet_HMR_1065 [cytosol] -> 9,10-epoxy-(6Z,12Z)-octadecadienoic acid [cytosol] + acetyl-CoA [cytosol] + AMP [cytosol] + H2O2 [cytosol] + NADH [cytosol] + PPi [cytosol]
   Genes: ACAA1

120. (arm) (arm_HMR_1066)
   9,10-epoxy-(6Z,12Z)-octadecadienoic acid + ATP + CoA + 2 H2O + NAD+ + O2 -> pmet_HMR_1066  (cytosol)
   Genes: ACAA1 or HSD17B10 or HADHA or ACOX3 or ACOT7 or ACOT8 or ACOT2 or ECHS1 or SLC27A1 or HSD17B4 or HADHB or HADH or SLC27A2 or SLC27A3 or AASDH or ACOX1 or ACSF2 or SLC27A4 or ACAA2 or ACSF3 or ACOT1 or AMACR

121. (No1) (HMR_1066No1)
   1.8769e-05 prot_P09110 [extracellular] + pmet_HMR_1066 [cytosol] -> 7,8-epoxy-(4Z,10Z)-hexadecadienoic acid [cytosol] + acetyl-CoA [cytosol] + AMP [cytosol] + H+ [cytosol] + H2O2 [cytosol] + NADH [cytosol] + PPi [cytosol]
   Genes: ACAA1

122. (arm) (arm_HMR_1067)
   7,8-epoxy-(4Z,10Z)-hexadecadienoic acid + ATP + CoA + H+ + 2 H2O + NAD+ + O2 -> pmet_HMR_1067  (cytosol)
   Genes: ACAA1 or HSD17B10 or HADHA or ACOX3 or ACOT7 or ACOT8 or ACOT2 or ECHS1 or SLC27A1 or HSD17B4 or HADHB or HADH or SLC27A2 or SLC27A3 or AASDH or ACOX1 or ACSF2 or SLC27A4 or ACAA2 or ACSF3 or ACOT1 or AMACR

123. (No1) (HMR_1067No1)
   1.8769e-05 prot_P09110 [extracellular] + pmet_HMR_1067 [cytosol] -> 5,6-epoxy-(8Z)-tetradecenoic acid [cytosol] + acetyl-CoA [cytosol] + AMP [cytosol] + H2O2 [cytosol] + NADH [cytosol] + PPi [cytosol]
   Genes: ACAA1

124. (No2) (HMR_1067No2)
   1.5288e-07 prot_Q99714 [extracellular] + pmet_HMR_1067 [cytosol] -> 5,6-epoxy-(8Z)-tetradecenoic acid [cytosol] + acetyl-CoA [cytosol] + AMP [cytosol] + H2O2 [cytosol] + NADH [cytosol] + PPi [cytosol]
   Genes: HSD17B10

125. (No3) (HMR_1067No3)
   2.3837e-06 prot_P40939 [extracellular] + pmet_HMR_1067 [cytosol] -> 5,6-epoxy-(8Z)-tetradecenoic acid [cytosol] + acetyl-CoA [cytosol] + AMP [cytosol] + H2O2 [cytosol] + NADH [cytosol] + PPi [cytosol]
   Genes: HADHA

126. (No4) (HMR_1067No4)
   12.8601 prot_O15254 [extracellular] + pmet_HMR_1067 [cytosol] -> 5,6-epoxy-(8Z)-tetradecenoic acid [cytosol] + acetyl-CoA [cytosol] + AMP [cytosol] + H2O2 [cytosol] + NADH [cytosol] + PPi [cytosol]
   Genes: ACOX3

127. (No5) (HMR_1067No5)
   8.4175e-07 prot_O00154 [extracellular] + pmet_HMR_1067 [cytosol] -> 5,6-epoxy-(8Z)-tetradecenoic acid [cytosol] + acetyl-CoA [cytosol] + AMP [cytosol] + H2O2 [cytosol] + NADH [cytosol] + PPi [cytosol]
   Genes: ACOT7

128. (No6) (HMR_1067No6)
   1.5964e-07 prot_O14734 [extracellular] + pmet_HMR_1067 [cytosol] -> 5,6-epoxy-(8Z)-tetradecenoic acid [cytosol] + acetyl-CoA [cytosol] + AMP [cytosol] + H2O2 [cytosol] + NADH [cytosol] + PPi [cytosol]
   Genes: ACOT8

129. (No7) (HMR_1067No7)
   8.4175e-07 prot_P49753 [extracellular] + pmet_HMR_1067 [cytosol] -> 5,6-epoxy-(8Z)-tetradecenoic acid [cytosol] + acetyl-CoA [cytosol] + AMP [cytosol] + H2O2 [cytosol] + NADH [cytosol] + PPi [cytosol]
   Genes: ACOT2

130. (No8) (HMR_1067No8)
   4.9017e-08 prot_P30084 [extracellular] + pmet_HMR_1067 [cytosol] -> 5,6-epoxy-(8Z)-tetradecenoic acid [cytosol] + acetyl-CoA [cytosol] + AMP [cytosol] + H2O2 [cytosol] + NADH [cytosol] + PPi [cytosol]
   Genes: ECHS1

131. (No9) (HMR_1067No9)
   4.6296e-05 prot_Q6PCB7 [extracellular] + pmet_HMR_1067 [cytosol] -> 5,6-epoxy-(8Z)-tetradecenoic acid [cytosol] + acetyl-CoA [cytosol] + AMP [cytosol] + H2O2 [cytosol] + NADH [cytosol] + PPi [cytosol]
   Genes: SLC27A1

132. (No10) (HMR_1067No10)
   1.4172e-06 prot_P51659 [extracellular] + pmet_HMR_1067 [cytosol] -> 5,6-epoxy-(8Z)-tetradecenoic acid [cytosol] + acetyl-CoA [cytosol] + AMP [cytosol] + H2O2 [cytosol] + NADH [cytosol] + PPi [cytosol]
   Genes: HSD17B4

133. (No11) (HMR_1067No11)
   1.8769e-05 prot_P55084 [extracellular] + pmet_HMR_1067 [cytosol] -> 5,6-epoxy-(8Z)-tetradecenoic acid [cytosol] + acetyl-CoA [cytosol] + AMP [cytosol] + H2O2 [cytosol] + NADH [cytosol] + PPi [cytosol]
   Genes: HADHB

134. (No12) (HMR_1067No12)
   1.5288e-07 prot_Q16836 [extracellular] + pmet_HMR_1067 [cytosol] -> 5,6-epoxy-(8Z)-tetradecenoic acid [cytosol] + acetyl-CoA [cytosol] + AMP [cytosol] + H2O2 [cytosol] + NADH [cytosol] + PPi [cytosol]
   Genes: HADH

135. (No13) (HMR_1067No13)
   0.0095785 prot_O14975 [extracellular] + pmet_HMR_1067 [cytosol] -> 5,6-epoxy-(8Z)-tetradecenoic acid [cytosol] + acetyl-CoA [cytosol] + AMP [cytosol] + H2O2 [cytosol] + NADH [cytosol] + PPi [cytosol]
   Genes: SLC27A2

136. (No14) (HMR_1067No14)
   4.6296e-05 prot_Q5K4L6 [extracellular] + pmet_HMR_1067 [cytosol] -> 5,6-epoxy-(8Z)-tetradecenoic acid [cytosol] + acetyl-CoA [cytosol] + AMP [cytosol] + H2O2 [cytosol] + NADH [cytosol] + PPi [cytosol]
   Genes: SLC27A3

137. (No15) (HMR_1067No15)
   4.6296e-05 prot_Q4L235 [extracellular] + pmet_HMR_1067 [cytosol] -> 5,6-epoxy-(8Z)-tetradecenoic acid [cytosol] + acetyl-CoA [cytosol] + AMP [cytosol] + H2O2 [cytosol] + NADH [cytosol] + PPi [cytosol]
   Genes: AASDH

138. (No16) (HMR_1067No16)
   12.8601 prot_Q15067 [extracellular] + pmet_HMR_1067 [cytosol] -> 5,6-epoxy-(8Z)-tetradecenoic acid [cytosol] + acetyl-CoA [cytosol] + AMP [cytosol] + H2O2 [cytosol] + NADH [cytosol] + PPi [cytosol]
   Genes: ACOX1

139. (No17) (HMR_1067No17)
   4.6296e-05 prot_Q96CM8 [extracellular] + pmet_HMR_1067 [cytosol] -> 5,6-epoxy-(8Z)-tetradecenoic acid [cytosol] + acetyl-CoA [cytosol] + AMP [cytosol] + H2O2 [cytosol] + NADH [cytosol] + PPi [cytosol]
   Genes: ACSF2

140. (No18) (HMR_1067No18)
   4.6296e-05 prot_Q6P1M0 [extracellular] + pmet_HMR_1067 [cytosol] -> 5,6-epoxy-(8Z)-tetradecenoic acid [cytosol] + acetyl-CoA [cytosol] + AMP [cytosol] + H2O2 [cytosol] + NADH [cytosol] + PPi [cytosol]
   Genes: SLC27A4

141. (No19) (HMR_1067No19)
   1.8769e-05 prot_P42765 [extracellular] + pmet_HMR_1067 [cytosol] -> 5,6-epoxy-(8Z)-tetradecenoic acid [cytosol] + acetyl-CoA [cytosol] + AMP [cytosol] + H2O2 [cytosol] + NADH [cytosol] + PPi [cytosol]
   Genes: ACAA2

142. (No20) (HMR_1067No20)
   4.6296e-05 prot_Q4G176 [extracellular] + pmet_HMR_1067 [cytosol] -> 5,6-epoxy-(8Z)-tetradecenoic acid [cytosol] + acetyl-CoA [cytosol] + AMP [cytosol] + H2O2 [cytosol] + NADH [cytosol] + PPi [cytosol]
   Genes: ACSF3

143. (No21) (HMR_1067No21)
   8.4175e-07 prot_Q86TX2 [extracellular] + pmet_HMR_1067 [cytosol] -> 5,6-epoxy-(8Z)-tetradecenoic acid [cytosol] + acetyl-CoA [cytosol] + AMP [cytosol] + H2O2 [cytosol] + NADH [cytosol] + PPi [cytosol]
   Genes: ACOT1

144. (No22) (HMR_1067No22)
   4.5612e-06 prot_Q9UHK6 [extracellular] + pmet_HMR_1067 [cytosol] -> 5,6-epoxy-(8Z)-tetradecenoic acid [cytosol] + acetyl-CoA [cytosol] + AMP [cytosol] + H2O2 [cytosol] + NADH [cytosol] + PPi [cytosol]
   Genes: AMACR

145. (No2) (HMR_1066No2)
   1.5288e-07 prot_Q99714 [extracellular] + pmet_HMR_1066 [cytosol] -> 7,8-epoxy-(4Z,10Z)-hexadecadienoic acid [cytosol] + acetyl-CoA [cytosol] + AMP [cytosol] + H+ [cytosol] + H2O2 [cytosol] + NADH [cytosol] + PPi [cytosol]
   Genes: HSD17B10

146. (No3) (HMR_1066No3)
   2.3837e-06 prot_P40939 [extracellular] + pmet_HMR_1066 [cytosol] -> 7,8-epoxy-(4Z,10Z)-hexadecadienoic acid [cytosol] + acetyl-CoA [cytosol] + AMP [cytosol] + H+ [cytosol] + H2O2 [cytosol] + NADH [cytosol] + PPi [cytosol]
   Genes: HADHA

147. (No4) (HMR_1066No4)
   12.8601 prot_O15254 [extracellular] + pmet_HMR_1066 [cytosol] -> 7,8-epoxy-(4Z,10Z)-hexadecadienoic acid [cytosol] + acetyl-CoA [cytosol] + AMP [cytosol] + H+ [cytosol] + H2O2 [cytosol] + NADH [cytosol] + PPi [cytosol]
   Genes: ACOX3

148. (No5) (HMR_1066No5)
   8.4175e-07 prot_O00154 [extracellular] + pmet_HMR_1066 [cytosol] -> 7,8-epoxy-(4Z,10Z)-hexadecadienoic acid [cytosol] + acetyl-CoA [cytosol] + AMP [cytosol] + H+ [cytosol] + H2O2 [cytosol] + NADH [cytosol] + PPi [cytosol]
   Genes: ACOT7

149. (No6) (HMR_1066No6)
   1.5964e-07 prot_O14734 [extracellular] + pmet_HMR_1066 [cytosol] -> 7,8-epoxy-(4Z,10Z)-hexadecadienoic acid [cytosol] + acetyl-CoA [cytosol] + AMP [cytosol] + H+ [cytosol] + H2O2 [cytosol] + NADH [cytosol] + PPi [cytosol]
   Genes: ACOT8

150. (No7) (HMR_1066No7)
   8.4175e-07 prot_P49753 [extracellular] + pmet_HMR_1066 [cytosol] -> 7,8-epoxy-(4Z,10Z)-hexadecadienoic acid [cytosol] + acetyl-CoA [cytosol] + AMP [cytosol] + H+ [cytosol] + H2O2 [cytosol] + NADH [cytosol] + PPi [cytosol]
   Genes: ACOT2

151. (No8) (HMR_1066No8)
   4.9017e-08 prot_P30084 [extracellular] + pmet_HMR_1066 [cytosol] -> 7,8-epoxy-(4Z,10Z)-hexadecadienoic acid [cytosol] + acetyl-CoA [cytosol] + AMP [cytosol] + H+ [cytosol] + H2O2 [cytosol] + NADH [cytosol] + PPi [cytosol]
   Genes: ECHS1

152. (No9) (HMR_1066No9)
   4.6296e-05 prot_Q6PCB7 [extracellular] + pmet_HMR_1066 [cytosol] -> 7,8-epoxy-(4Z,10Z)-hexadecadienoic acid [cytosol] + acetyl-CoA [cytosol] + AMP [cytosol] + H+ [cytosol] + H2O2 [cytosol] + NADH [cytosol] + PPi [cytosol]
   Genes: SLC27A1

153. (No10) (HMR_1066No10)
   1.4172e-06 prot_P51659 [extracellular] + pmet_HMR_1066 [cytosol] -> 7,8-epoxy-(4Z,10Z)-hexadecadienoic acid [cytosol] + acetyl-CoA [cytosol] + AMP [cytosol] + H+ [cytosol] + H2O2 [cytosol] + NADH [cytosol] + PPi [cytosol]
   Genes: HSD17B4

154. (No11) (HMR_1066No11)
   1.8769e-05 prot_P55084 [extracellular] + pmet_HMR_1066 [cytosol] -> 7,8-epoxy-(4Z,10Z)-hexadecadienoic acid [cytosol] + acetyl-CoA [cytosol] + AMP [cytosol] + H+ [cytosol] + H2O2 [cytosol] + NADH [cytosol] + PPi [cytosol]
   Genes: HADHB

155. (No12) (HMR_1066No12)
   1.5288e-07 prot_Q16836 [extracellular] + pmet_HMR_1066 [cytosol] -> 7,8-epoxy-(4Z,10Z)-hexadecadienoic acid [cytosol] + acetyl-CoA [cytosol] + AMP [cytosol] + H+ [cytosol] + H2O2 [cytosol] + NADH [cytosol] + PPi [cytosol]
   Genes: HADH

156. (No13) (HMR_1066No13)
   0.0095785 prot_O14975 [extracellular] + pmet_HMR_1066 [cytosol] -> 7,8-epoxy-(4Z,10Z)-hexadecadienoic acid [cytosol] + acetyl-CoA [cytosol] + AMP [cytosol] + H+ [cytosol] + H2O2 [cytosol] + NADH [cytosol] + PPi [cytosol]
   Genes: SLC27A2

157. (No14) (HMR_1066No14)
   4.6296e-05 prot_Q5K4L6 [extracellular] + pmet_HMR_1066 [cytosol] -> 7,8-epoxy-(4Z,10Z)-hexadecadienoic acid [cytosol] + acetyl-CoA [cytosol] + AMP [cytosol] + H+ [cytosol] + H2O2 [cytosol] + NADH [cytosol] + PPi [cytosol]
   Genes: SLC27A3

158. (No15) (HMR_1066No15)
   4.6296e-05 prot_Q4L235 [extracellular] + pmet_HMR_1066 [cytosol] -> 7,8-epoxy-(4Z,10Z)-hexadecadienoic acid [cytosol] + acetyl-CoA [cytosol] + AMP [cytosol] + H+ [cytosol] + H2O2 [cytosol] + NADH [cytosol] + PPi [cytosol]
   Genes: AASDH

159. (No16) (HMR_1066No16)
   12.8601 prot_Q15067 [extracellular] + pmet_HMR_1066 [cytosol] -> 7,8-epoxy-(4Z,10Z)-hexadecadienoic acid [cytosol] + acetyl-CoA [cytosol] + AMP [cytosol] + H+ [cytosol] + H2O2 [cytosol] + NADH [cytosol] + PPi [cytosol]
   Genes: ACOX1

160. (No17) (HMR_1066No17)
   4.6296e-05 prot_Q96CM8 [extracellular] + pmet_HMR_1066 [cytosol] -> 7,8-epoxy-(4Z,10Z)-hexadecadienoic acid [cytosol] + acetyl-CoA [cytosol] + AMP [cytosol] + H+ [cytosol] + H2O2 [cytosol] + NADH [cytosol] + PPi [cytosol]
   Genes: ACSF2

161. (No18) (HMR_1066No18)
   4.6296e-05 prot_Q6P1M0 [extracellular] + pmet_HMR_1066 [cytosol] -> 7,8-epoxy-(4Z,10Z)-hexadecadienoic acid [cytosol] + acetyl-CoA [cytosol] + AMP [cytosol] + H+ [cytosol] + H2O2 [cytosol] + NADH [cytosol] + PPi [cytosol]
   Genes: SLC27A4

162. (No19) (HMR_1066No19)
   1.8769e-05 prot_P42765 [extracellular] + pmet_HMR_1066 [cytosol] -> 7,8-epoxy-(4Z,10Z)-hexadecadienoic acid [cytosol] + acetyl-CoA [cytosol] + AMP [cytosol] + H+ [cytosol] + H2O2 [cytosol] + NADH [cytosol] + PPi [cytosol]
   Genes: ACAA2

163. (No20) (HMR_1066No20)
   4.6296e-05 prot_Q4G176 [extracellular] + pmet_HMR_1066 [cytosol] -> 7,8-epoxy-(4Z,10Z)-hexadecadienoic acid [cytosol] + acetyl-CoA [cytosol] + AMP [cytosol] + H+ [cytosol] + H2O2 [cytosol] + NADH [cytosol] + PPi [cytosol]
   Genes: ACSF3

164. (No21) (HMR_1066No21)
   8.4175e-07 prot_Q86TX2 [extracellular] + pmet_HMR_1066 [cytosol] -> 7,8-epoxy-(4Z,10Z)-hexadecadienoic acid [cytosol] + acetyl-CoA [cytosol] + AMP [cytosol] + H+ [cytosol] + H2O2 [cytosol] + NADH [cytosol] + PPi [cytosol]
   Genes: ACOT1

165. (No22) (HMR_1066No22)
   4.5612e-06 prot_Q9UHK6 [extracellular] + pmet_HMR_1066 [cytosol] -> 7,8-epoxy-(4Z,10Z)-hexadecadienoic acid [cytosol] + acetyl-CoA [cytosol] + AMP [cytosol] + H+ [cytosol] + H2O2 [cytosol] + NADH [cytosol] + PPi [cytosol]
   Genes: AMACR

166. (No2) (HMR_1065No2)
   1.5288e-07 prot_Q99714 [extracellular] + pmet_HMR_1065 [cytosol] -> 9,10-epoxy-(6Z,12Z)-octadecadienoic acid [cytosol] + acetyl-CoA [cytosol] + AMP [cytosol] + H2O2 [cytosol] + NADH [cytosol] + PPi [cytosol]
   Genes: HSD17B10

167. (No3) (HMR_1065No3)
   2.3837e-06 prot_P40939 [extracellular] + pmet_HMR_1065 [cytosol] -> 9,10-epoxy-(6Z,12Z)-octadecadienoic acid [cytosol] + acetyl-CoA [cytosol] + AMP [cytosol] + H2O2 [cytosol] + NADH [cytosol] + PPi [cytosol]
   Genes: HADHA

168. (No4) (HMR_1065No4)
   12.8601 prot_O15254 [extracellular] + pmet_HMR_1065 [cytosol] -> 9,10-epoxy-(6Z,12Z)-octadecadienoic acid [cytosol] + acetyl-CoA [cytosol] + AMP [cytosol] + H2O2 [cytosol] + NADH [cytosol] + PPi [cytosol]
   Genes: ACOX3

169. (No5) (HMR_1065No5)
   8.4175e-07 prot_O00154 [extracellular] + pmet_HMR_1065 [cytosol] -> 9,10-epoxy-(6Z,12Z)-octadecadienoic acid [cytosol] + acetyl-CoA [cytosol] + AMP [cytosol] + H2O2 [cytosol] + NADH [cytosol] + PPi [cytosol]
   Genes: ACOT7

170. (No6) (HMR_1065No6)
   pmet_HMR_1065 [cytosol] + 1.5964e-07 prot_O14734 [extracellular] -> 9,10-epoxy-(6Z,12Z)-octadecadienoic acid [cytosol] + acetyl-CoA [cytosol] + AMP [cytosol] + H2O2 [cytosol] + NADH [cytosol] + PPi [cytosol]
   Genes: ACOT8

171. (No7) (HMR_1065No7)
   8.4175e-07 prot_P49753 [extracellular] + pmet_HMR_1065 [cytosol] -> 9,10-epoxy-(6Z,12Z)-octadecadienoic acid [cytosol] + acetyl-CoA [cytosol] + AMP [cytosol] + H2O2 [cytosol] + NADH [cytosol] + PPi [cytosol]
   Genes: ACOT2

172. (No8) (HMR_1065No8)
   4.9017e-08 prot_P30084 [extracellular] + pmet_HMR_1065 [cytosol] -> 9,10-epoxy-(6Z,12Z)-octadecadienoic acid [cytosol] + acetyl-CoA [cytosol] + AMP [cytosol] + H2O2 [cytosol] + NADH [cytosol] + PPi [cytosol]
   Genes: ECHS1

173. (No9) (HMR_1065No9)
   pmet_HMR_1065 [cytosol] + 4.6296e-05 prot_Q6PCB7 [extracellular] -> 9,10-epoxy-(6Z,12Z)-octadecadienoic acid [cytosol] + acetyl-CoA [cytosol] + AMP [cytosol] + H2O2 [cytosol] + NADH [cytosol] + PPi [cytosol]
   Genes: SLC27A1

174. (No10) (HMR_1065No10)
   1.4172e-06 prot_P51659 [extracellular] + pmet_HMR_1065 [cytosol] -> 9,10-epoxy-(6Z,12Z)-octadecadienoic acid [cytosol] + acetyl-CoA [cytosol] + AMP [cytosol] + H2O2 [cytosol] + NADH [cytosol] + PPi [cytosol]
   Genes: HSD17B4